A KEGG organism pathway
Organism: Streptomyces sp. TN58 (Prokaryotes > Bacteria > Actinomycetota > Streptomyces)
The steps and any description are KEGG's general ones. This genome's genes are matched to them by orthology.

Reaction sequence 1:
1) D-Fructose 6-phosphate => D-Glucosamine 6-phosphate. L-Glutamine + D-Fructose 6-phosphate <=> L-Glutamate + D-Glucosamine 6-phosphate (R00768, EC 2.6.1.16). Catalysed by glutamine---fructose-6-phosphate transaminase (isomerizing): BSL84_11975, BSL84_20150.
2) D-Glucosamine 6-phosphate <=> alpha-D-Glucosamine 1-phosphate. alpha-D-Glucosamine 1-phosphate <=> D-Glucosamine 6-phosphate (R02060, EC 5.4.2.10). Catalysed by phosphoglucosamine mutase: BSL84_20135.
3) alpha-D-Glucosamine 1-phosphate => N-Acetyl-alpha-D-glucosamine 1-phosphate. Acetyl-CoA + alpha-D-Glucosamine 1-phosphate <=> CoA + N-Acetyl-alpha-D-glucosamine 1-phosphate (R05332, EC 2.3.1.157). Catalysed by bifunctional UDP-N-acetylglucosamine pyrophosphorylase / glucosamine-1-phosphate N-acetyltransferase: BSL84_13450.
4) N-Acetyl-alpha-D-glucosamine 1-phosphate => UDP-N-acetyl-alpha-D-glucosamine. UTP + N-Acetyl-alpha-D-glucosamine 1-phosphate <=> Diphosphate + UDP-N-acetyl-alpha-D-glucosamine (R00416, EC 2.7.7.23). Catalysed by bifunctional UDP-N-acetylglucosamine pyrophosphorylase / glucosamine-1-phosphate N-acetyltransferase: BSL84_13450.
5) UDP-N-acetyl-alpha-D-glucosamine => UDP-N-acetyl-3-(1-carboxyvinyl)-D-glucosamine. Phosphoenolpyruvate + UDP-N-acetyl-alpha-D-glucosamine <=> UDP-N-acetyl-3-(1-carboxyvinyl)-D-glucosamine + Orthophosphate (R00660, EC 2.5.1.7). Catalysed by UDP-N-acetylglucosamine 1-carboxyvinyltransferase: BSL84_12660, BSL84_17045, BSL84_26050.
6) UDP-N-acetyl-3-(1-carboxyvinyl)-D-glucosamine => UDP-N-acetylmuramate. UDP-N-acetylmuramate + NAD+ <=> UDP-N-acetyl-3-(1-carboxyvinyl)-D-glucosamine + NADH + H+ (R03191, EC 1.3.1.98). Catalysed by UDP-N-acetylmuramate dehydrogenase: BSL84_19795. Alternatively: UDP-N-acetylmuramate + NADP+ <=> UDP-N-acetyl-3-(1-carboxyvinyl)-D-glucosamine + NADPH + H+ (R03192, EC 1.3.1.98). Catalysed by UDP-N-acetylmuramate dehydrogenase: BSL84_19795.

Reaction sequence 2:
1) D-Fructose 6-phosphate <=> D-Mannose 6-phosphate. D-Mannose 6-phosphate <=> D-Fructose 6-phosphate (R00772, EC 5.3.1.8). Catalysed by mannose-6-phosphate isomerase: BSL84_12960.
2) D-Mannose 6-phosphate <=> D-Mannose 1-phosphate (R01818, EC 5.4.2.8). Catalysed by phosphomannomutase: BSL84_12975, BSL84_20825; mannose-1-phosphate guanylyltransferase / phosphomannomutase: BSL84_05520.
3) D-Mannose 1-phosphate <=> GDP-mannose. GTP + D-Mannose 1-phosphate <=> Diphosphate + GDP-mannose (R00885, EC 2.7.7.13). Catalysed by mannose-1-phosphate guanylyltransferase: BSL84_13070; mannose-1-phosphate guanylyltransferase / phosphomannomutase: BSL84_05520.

Reaction sequence 3:
1) alpha-D-Galactose => alpha-D-Galactose 1-phosphate. ATP + alpha-D-Galactose <=> ADP + alpha-D-Galactose 1-phosphate (R01092, EC 2.7.1.6). Catalysed by galactokinase: BSL84_04555, BSL84_28840.
2) alpha-D-Galactose 1-phosphate <=> UDP-alpha-D-galactose. UDP-glucose + alpha-D-Galactose 1-phosphate <=> D-Glucose 1-phosphate + UDP-alpha-D-galactose (R00955, EC 2.7.7.12). Catalysed by UDPglucose--hexose-1-phosphate uridylyltransferase: BSL84_04550.

Reaction sequence 4 (genes listed for only part of it):
1) alpha-D-Glucose => alpha-D-Glucose 6-phosphate. ATP + alpha-D-Glucose <=> ADP + alpha-D-Glucose 6-phosphate (R01786, EC 2.7.1.2). Catalysed by glucokinase: BSL84_09350, BSL84_15065, BSL84_24770, BSL84_27210. Alternatively: Polyphosphate + alpha-D-Glucose <=> Polyphosphate + alpha-D-Glucose 6-phosphate (R02189, EC 2.7.1.63). Catalysed by polyphosphate glucokinase: BSL84_21600.
2) alpha-D-Glucose 6-phosphate <=> D-Glucose 1-phosphate. Reaction R00959. No gene is listed for this step.
3) D-Glucose 1-phosphate <=> UDP-glucose. UTP + D-Glucose 1-phosphate <=> Diphosphate + UDP-glucose (R00289, EC 2.7.7.9). Catalysed by UTP--glucose-1-phosphate uridylyltransferase: BSL84_13690.

Further reactions:
- 1,6-Anhydro-N-acetyl-beta-muramate => N-Acetylmuramic acid 6-phosphate. ATP + 1,6-Anhydro-N-acetyl-beta-muramate + H2O <=> ADP + N-Acetylmuramic acid 6-phosphate (R12755, EC 2.7.1.170). Catalysed by anhydro-N-acetylmuramic acid kinase: BSL84_33040.
- UDP-glucose => UDP-glucuronate. UDP-glucose + H2O + 2 NAD+ <=> UDP-glucuronate + 2 NADH + 2 H+ (R00286, EC 1.1.1.22). Catalysed by UDPglucose 6-dehydrogenase: BSL84_13155.
- UDP-glucose <=> UDP-alpha-D-galactose (R00291, EC 5.1.3.2). Catalysed by UDP-glucose 4-epimerase: BSL84_11295, BSL84_13510, BSL84_18915.
- D-Glucosamine 6-phosphate => D-Fructose 6-phosphate. D-Glucosamine 6-phosphate + H2O <=> D-Fructose 6-phosphate + Ammonia (R00765, EC 3.5.99.6). Catalysed by glucosamine-6-phosphate deaminase: BSL84_22370.
- UDP-N-acetyl-alpha-D-glucosamine <=> UDP-N-acetyl-D-mannosamine (R00420, EC 5.1.3.14). Catalysed by UDP-N-acetylglucosamine 2-epimerase (non-hydrolysing): BSL84_26745.
- Chitin => N-Acetyl-D-glucosamine. Chitin + H2O <=> N-Acetyl-D-glucosamine + Chitin (R01206, EC 3.2.1.14). Catalysed by chitinase: BSL84_05840, BSL84_12175, BSL84_22995, BSL84_31960.
- N-Acetyl-D-glucosamine 6-phosphate => D-Glucosamine 6-phosphate. N-Acetyl-D-glucosamine 6-phosphate + H2O <=> D-Glucosamine 6-phosphate + Acetate (R02059, EC 3.5.1.25). Catalysed by N-acetylglucosamine-6-phosphate deacetylase: BSL84_15070.
- N-Acetyl-D-glucosamine => N-Acetyl-D-glucosamine 6-phosphate. Protein N(pi)-phospho-L-histidine + N-Acetyl-D-glucosamine <=> Protein histidine + N-Acetyl-D-glucosamine 6-phosphate (R05199, EC 2.7.1.193). Catalysed by sugar PTS system EIIA component: BSL84_05550; N-acetylglucosamine PTS system EIICBA or EIICB component: BSL84_12440, BSL84_12445.
- Chitosan => D-Glucosaminide. Chitosan + H2O <=> D-Glucosaminide + Chitosan (R02833, EC 3.2.1.132). Catalysed by chitosanase: BSL84_28630.
- D-Glucosaminide => D-Glucosamine. D-Glucosamine + D-Glucosaminide <=> D-Glucosaminide + H2O (R01966, EC 3.2.1.165). Catalysed by exo-1,4-beta-D-glucosaminidase: BSL84_01920.
- Chitin => Chitobiose. Chitin + H2O <=> Chitobiose + Chitin (R02334, EC 3.2.1.14). Catalysed by chitinase: BSL84_05840, BSL84_12175, BSL84_22995, BSL84_31960.
- Chitobiose => N-Acetyl-D-glucosamine. Chitobiose + H2O <=> 2 N-Acetyl-D-glucosamine (R00022, EC 3.2.1.52). Catalysed by beta-N-acetylhexosaminidase: BSL84_11855, BSL84_22365; hexosaminidase: BSL84_11960, BSL84_12645, BSL84_31695.
- N-Acetylmuramic acid 6-phosphate <=> N-Acetyl-D-glucosamine 6-phosphate. (R)-Lactate + N-Acetyl-D-glucosamine 6-phosphate <=> N-Acetylmuramic acid 6-phosphate + H2O (R08555, EC 4.2.1.126). Catalysed by N-acetylmuramic acid 6-phosphate etherase: BSL84_14940.
- N-Acetylmuramate => N-Acetylmuramic acid 6-phosphate. N-Acetylmuramate + Protein N(pi)-phospho-L-histidine <=> N-Acetylmuramic acid 6-phosphate + Protein histidine (R08559, EC 2.7.1.192). Catalysed by sugar PTS system EIIA component: BSL84_05550.
- alpha-D-Glucose 6-phosphate <=> beta-D-Fructose 6-phosphate (R02740, EC 5.3.1.9). Catalysed by glucose-6-phosphate isomerase: BSL84_08325.
- alpha-D-Glucose 6-phosphate <=> D-Fructose 6-phosphate (R13199, EC 5.3.1.9). Catalysed by glucose-6-phosphate isomerase: BSL84_08325.
- GDP-L-fucose <=> GDP-4-dehydro-6-deoxy-D-mannose. GDP-L-fucose + NADP+ <=> GDP-4-dehydro-6-deoxy-D-mannose + NADPH + H+ (R05692, EC 1.1.1.271). Catalysed by GDP-L-fucose synthase: BSL84_23275.
- D-Fructose => D-Fructose 6-phosphate. ATP + D-Fructose <=> ADP + D-Fructose 6-phosphate (R00760, EC 2.7.1.4). Catalysed by fructokinase: BSL84_08400.
- D-Glucose => alpha-D-Glucose 6-phosphate. Protein N(pi)-phospho-L-histidine + D-Glucose <=> Protein histidine + alpha-D-Glucose 6-phosphate (R02738, EC 2.7.1.199). Catalysed by sugar PTS system EIIA component: BSL84_05550.

Other genes on the map:
- BSL84_20295: UDP-N-acetyl-D-glucosamine dehydrogenase [K13015; EC 1.1.1.136]
- BSL84_26740: UDP-N-acetyl-D-glucosamine dehydrogenase [K13015; EC 1.1.1.136]
- BSL84_26725: N-acetyltransferase [K13018; EC 2.3.1.201]
- BSL84_23280: GDP-mannose 4,6-dehydratase [K01711; EC 4.2.1.47]

Name of this pathway: Amino sugar and nucleotide sugar metabolism - Streptomyces sp. TN58
KEGG pathway sttn00520
Class: Metabolism > Glycan biosynthesis and metabolism

Modules complete in this genome:
- UDP-Gal biosynthesis, Gal => UDP-Gal (M00554)
- UDP-GlcNAc biosynthesis, prokaryotes, Fru-6P => UDP-GlcNAc (M00909)
- UDP-MurNAc biosynthesis, Fru-6P => UDP-MurNAc (M00995)
- GDP-Man biosynthesis, Fru-6P => GDP-Man (M01000)
